L-proline biosynthesis I in an organism or community that the file does not name
Subsystem of Generated from BioCyc Pathway/Genome Database (eriwitt/SBMLComp), a genome-scale metabolic model of an organism or community that the file does not name. It holds 5 reactions and 3 genes.
The model file names no subsystems; reactions are grouped by the subsystem or pathway that their identifiers have in BiGG, VMH, KEGG or MetaCyc, so a group may be only a fragment of its pathway.

reaction | equation | compartment | EC | gene rule | PMID
GLUTKIN-RXN: ATP:L-glutamate 5-phosphotransferase | L-glutamate + ATP → gamma-L-glutamyl 5-phosphate + ADP | CCO-CYTOSOL | 2.7.2.11 | SFUM_RS18840 | -
GLUTSEMIALDEHYDROG-RXN: L-Glutamate-5-semialdehyde:NADP+ 5-oxidoreductase (phosphorylationg) | gamma-L-glutamyl 5-phosphate + NADPH + H+ → L-glutamate-5-semialdehyde + phosphate + NADP+ | CCO-CYTOSOL | 1.2.1.41 | SFUM_RS18845 | -
SPONTPRO-RXN: L-glutamate 5-semialdehyde dehydratase (spontaneous) | H+ + H2O + (S)-1-pyrroline-5-carboxylate ⇌ L-glutamate-5-semialdehyde | CCO-CYTOSOL | - | - | -
PYRROLINECARBREDUCT-RXN-PRO/NADP//L-DELTA1-PYRROLINE_5-CARBOXYLATE/NADPH/PROTON.56. | (S)-1-pyrroline-5-carboxylate + NADPH + 2 H+ → L-proline + NADP+ | CCO-CYTOSOL | 1.5.1.2 | SFUM_RS01025 | -
PYRROLINECARBREDUCT-RXN-PRO/NAD//L-DELTA1-PYRROLINE_5-CARBOXYLATE/NADH/PROTON.54. | (S)-1-pyrroline-5-carboxylate + NADH + 2 H+ → L-proline + NAD+ | CCO-CYTOSOL | 1.5.1.2 | SFUM_RS01025 | -